One subsystem of 876091.0 (lanl/friendlyNets), a genome-scale metabolic model of uncultured Oscillibacter sp.: 4 reactions and 3 genes.
The model file names no subsystems; reactions are grouped by the subsystem or pathway that their identifiers have in BiGG, VMH, KEGG or MetaCyc, so a group may be only a fragment of its pathway.

1. ATP:D-fructose-6-phosphate 1-phosphotransferase, EC 2.7.1.11
   D-fructose-6-phosphate + ATP → D-fructose-1,6-bisphosphate + ADP + H+  (cytosol)
   Genes: SCJ64544.1

2. D-fructose-1,6-bisphosphate D-glyceraldehyde-3-phosphate-lyase (glycerone-phosphate-forming), EC 4.1.2.13
   D-fructose-1,6-bisphosphate ⇌ Glycerone-phosphate + Glyceraldehyde3-phosphate  (cytosol)
   Genes: SCJ84280.1 or SCJ64563.1

3. methanol:NAD+ oxidoreductase, EC 1.1.1.244
   Methanol + NAD → NADH + Formaldehyde + H+  (cytosol)

4. S-(hydroxymethyl)glutathione synthase, EC 4.4.1.22
   Formaldehyde + GSH ⇌ S-(Hydroxymethyl)glutathione  (cytosol)

Subsystem: Methane metabolism